iSynCJ816 (hongzhonglu/AlphaGEM): Pentose phosphate pathway
Organism: an organism or community that the file does not name
22 reactions and 24 genes.
The model file names no subsystems; reactions are grouped by the subsystem or pathway that their identifiers have in BiGG, VMH, KEGG or MetaCyc, so a group may be only a fragment of its pathway.

1. Glucose 6-phosphate dehydrogenase (rhea_15841_c), EC 1.1.1.363, 1.1.1.49
   D-Glucose 6-phosphate + NADP+ -> 6-phospho-D-glucono-1,5-lactone + H+ + NADPH  (cytosol)
   Genes: SGL_RS06375

2. 6-phosphogluconolactonase (rhea_12556_c), EC 3.1.1.31
   6-phospho-D-glucono-1,5-lactone + H2O -> 6-Phospho-D-gluconate + H+  (cytosol)
   Genes: pgl

3. Phosphogluconate dehydrogenase (rhea_10116_c), EC 1.1.1.44, 1.1.1.351
   6-Phospho-D-gluconate + NADP+ -> CO2 + NADPH + D-Ribulose 5-phosphate  (cytosol)
   Genes: gnd

4. Ribulose 5-phosphate 3-epimerase (rhea_13677_c), EC 5.1.3.1
   D-Ribulose 5-phosphate <-> D-Xylulose 5-phosphate  (cytosol)
   Genes: SGL_RS09950

5. Transketolase (rhea_27626_c), EC 2.2.1.1
   D-Erythrose 4-phosphate + D-Xylulose 5-phosphate <-> D-Fructose 6-phosphate + Glyceraldehyde 3-phosphate  (cytosol)
   Genes: tkt

6. Transaldolase (rhea_17053_c), EC 2.2.1.2
   Glyceraldehyde 3-phosphate + Sedoheptulose 7-phosphate <-> D-Erythrose 4-phosphate + D-Fructose 6-phosphate  (cytosol)
   Genes: SGL_RS03080

7. Sedoheptulose 1,7-bisphosphate D-glyceraldehyde-3-phosphate-lyase (rhea_30167_c), EC 4.1.2.13
   Sedoheptulose 1,7-bisphosphate <-> Dihydroxyacetone phosphate + D-Erythrose 4-phosphate  (cytosol)
   Genes: SGL_RS13385 or SGL_RS11345

8. Transaldolase (TALA), EC 2.2.1.2
   Glyceraldehyde 3-phosphate + Sedoheptulose 7-phosphate <-> D-Erythrose 4-phosphate + D-Fructose 6-phosphate  (cytosol)
   Genes: SYNPCC7942_RS11675

9. Transketolase (TKT2), EC 2.2.1.1
   D-Xylulose 5-phosphate + D-Erythrose 4-phosphate <-> D-Fructose 6-phosphate + Glyceraldehyde 3-phosphate  (cytosol)
   Genes: SYNPCC7942_RS02735

10. Transketolase (TKT1), EC 2.2.1.1
   Alpha-D-Ribose 5-phosphate + D-Xylulose 5-phosphate <-> Glyceraldehyde 3-phosphate + Sedoheptulose 7-phosphate  (cytosol)
   Genes: tkt

11. Phosphofructokinase (s7p) (rhea_31443_c), EC 2.7.1.11
   ATP C10H12N5O13P3 + Sedoheptulose 7-phosphate -> ADP C10H12N5O10P2 + H+ + Sedoheptulose 1,7-bisphosphate  (cytosol)
   Genes: SGL_RS16400 or SGL_RS03255

12. Sedoheptulose-bisphosphatase (rhea_17461_c), EC 3.1.3.11, 3.1.3.37
   H2O + Sedoheptulose 1,7-bisphosphate -> Phosphate + Sedoheptulose 7-phosphate  (cytosol)
   Genes: glpX

13. Phosphofructokinase (s7p) (PFK_3), EC 2.7.1.11
   ATP + Sedoheptulose 7-phosphate -> ADP C10H12N5O10P2 + H+ + Sedoheptulose 1,7-bisphosphate  (cytosol)
   Genes: SYNPCC7942_RS03035

14. Sedoheptulose-bisphosphatase (SBP), EC 3.1.3.11, 3.1.3.37
   H2O + Sedoheptulose 1,7-bisphosphate -> Phosphate + Sedoheptulose 7-phosphate  (cytosol)
   Genes: SYNPCC7942_RS02565

15. Sedoheptulose 1,7-bisphosphate D-glyceraldehyde-3-phosphate-lyase (FBA3), EC 4.1.2.13
   Sedoheptulose 1,7-bisphosphate <-> Dihydroxyacetone phosphate + D-Erythrose 4-phosphate  (cytosol)
   Genes: SYNPCC7942_RS07385

16. Phosphoketolase (xylulose-5-phosphate utilizing) (PKETX)
   Phosphate + D-Xylulose 5-phosphate -> Acetyl phosphate + Glyceraldehyde 3-phosphate + H2O  (cytosol)
   Genes: SGL_RS16950 or SGL_RS18020

17. Ribose-5-phosphate isomerase (RPI), EC 5.3.1.6
   Alpha-D-Ribose 5-phosphate <-> D-Ribulose 5-phosphate  (cytosol)
   Genes: rpiA or SGL_RS10960

18. Phosphogluconate dehydrogenase (GND), EC 1.1.1.44, 1.1.1.351
   6-Phospho-D-gluconate + NADP+ -> D-Ribulose 5-phosphate + CO2 + NADPH  (cytosol)
   Genes: SYNPCC7942_RS00195

19. Ribulose 5-phosphate 3-epimerase (RPE), EC 5.1.3.1
   D-Ribulose 5-phosphate <-> D-Xylulose 5-phosphate  (cytosol)
   Genes: SYNPCC7942_RS03100

20. 6-phosphogluconolactonase (PGL), EC 3.1.1.31
   6-phospho-D-glucono-1,5-lactone + H2O -> 6-Phospho-D-gluconate + H+  (cytosol)
   Genes: SYNPCC7942_RS02690

21. Beta-D-Glucose-6-phosphate NADP+ 1-oxoreductase (G6PBDH), EC 1.1.1.363, 1.1.1.49
   Beta D glucose 6 phosphate C6H11O9P + NADP+ -> 6-phospho-D-glucono-1,5-lactone + H+ + NADPH  (cytosol)
   Genes: SGL_RS06375

22. Glucose 6-phosphate dehydrogenase (G6PDH2r), EC 1.1.1.363, 1.1.1.49
   D-Glucose 6-phosphate + NADP+ -> 6-phospho-D-glucono-1,5-lactone + H+ + NADPH  (cytosol)
   Genes: SYNPCC7942_RS11865

Genes: glpX, SGL_RS13385, SGL_RS11345, SGL_RS09950, SGL_RS03080, SGL_RS06375, pgl, gnd, tkt, rpiA, SGL_RS10960, SGL_RS16950, SGL_RS18020, SGL_RS16400, SGL_RS03255, SYNPCC7942_RS00195, SYNPCC7942_RS11675, SYNPCC7942_RS03035, SYNPCC7942_RS02565, SYNPCC7942_RS02735, SYNPCC7942_RS11865, SYNPCC7942_RS07385, SYNPCC7942_RS03100, SYNPCC7942_RS02690